One subsystem of lane122s000529_megahit (franciscozorrilla/soil_auxo), a genome-scale metabolic model of an organism or community that the file does not name: 20 reactions and 20 genes.
The model file names no subsystems; reactions are grouped by the subsystem or pathway that their identifiers have in BiGG, VMH, KEGG or MetaCyc, so a group may be only a fragment of its pathway.

1. Formate dehydrogenase (quinone-8) (periplasm)
   Formate [periplasm] + 2 H+ [cytosol] + Ubiquinone-8 [cytosol] -> CO2 [periplasm] + H+ [periplasm] + Ubiquinol-8 [cytosol]
   Genes: k141_110_flag_1_multi_9_0000_len_7728_2

2. Formate dehydrogenase (quinone-8) (periplasm), EC 1.2.2.1
   Formate [periplasm] + 2 H+ [cytosol] + Ubiquinone-8 [cytosol] -> CO2 [cytosol] + H+ [periplasm] + Ubiquinol-8 [cytosol]
   Genes: k141_110_flag_1_multi_9_0000_len_7728_2

3. Glucose dehydrogenase (ubiquinone-8 as acceptor) (periplasm)
   D-Glucose [periplasm] + H2O [periplasm] + Ubiquinone-8 [cytosol] -> D-Gluconate [periplasm] + H+ [periplasm] + Ubiquinol-8 [cytosol]
   Genes: k141_161_flag_1_multi_12_0000_len_33050_20

4. L-Lactate dehydrogenase (ubiquinone), EC 1.1.2.3
   L-Lactate + Ubiquinone-8 -> Pyruvate + Ubiquinol-8  (cytosol)
   Genes: k141_602_flag_1_multi_12_0000_len_29205_14 and k141_602_flag_1_multi_12_0000_len_29205_15 and k141_602_flag_1_multi_12_0000_len_29205_16

5. NADH dehydrogenase (ubiquinone-8 & 3 protons) (periplasm), EC 1.6.5.3
   4 H+ [cytosol] + Nicotinamide adenine dinucleotide - reduced [cytosol] + Ubiquinone-8 [cytosol] -> 3 H+ [periplasm] + Nicotinamide adenine dinucleotide [cytosol] + Ubiquinol-8 [cytosol]
   Genes: k141_112_flag_1_multi_10_0000_len_19699_15

6. NADH dehydrogenase (demethylmenaquinone-8 & 3 protons) (periplasm), EC 1.6.5.3
   2-Demethylmenaquinone 8 [cytosol] + 4 H+ [cytosol] + Nicotinamide adenine dinucleotide - reduced [cytosol] -> 2-Demethylmenaquinol 8 [cytosol] + 3 H+ [periplasm] + Nicotinamide adenine dinucleotide [cytosol]
   Genes: k141_112_flag_1_multi_10_0000_len_19699_15

7. NADH dehydrogenase (ubiquinone-8 )
   H+ + Nicotinamide adenine dinucleotide - reduced + Ubiquinone-8 -> Nicotinamide adenine dinucleotide + Ubiquinol-8  (cytosol)
   Genes: k141_436_flag_1_multi_11_0000_len_37963_13

8. NADH dehydrogenase (demethylmenaquinone-8 & 0 protons)
   2-Demethylmenaquinone 8 + H+ + Nicotinamide adenine dinucleotide - reduced -> 2-Demethylmenaquinol 8 + Nicotinamide adenine dinucleotide  (cytosol)
   Genes: k141_436_flag_1_multi_11_0000_len_37963_13

9. NADPH Quinone Reductase (Ubiquinone-8)
   H+ + Nicotinamide adenine dinucleotide phosphate - reduced + Ubiquinone-8 -> Nicotinamide adenine dinucleotide phosphate + Ubiquinol-8  (cytosol)
   Genes: k141_569_flag_1_multi_10_0000_len_4363_1

10. NADPH Quinone Reductase (2-Demethylmenaquinone-8)
   2-Demethylmenaquinone 8 + H+ + Nicotinamide adenine dinucleotide phosphate - reduced -> 2-Demethylmenaquinol 8 + Nicotinamide adenine dinucleotide phosphate  (cytosol)
   Genes: k141_569_flag_1_multi_10_0000_len_4363_1

11. Nitrite Reductase (NADH), EC 1.7.1.15, 1.7.1.4
   5 H+ + 3 Nicotinamide adenine dinucleotide - reduced + Nitrite -> 2 H2O + 3 Nicotinamide adenine dinucleotide + Ammonium  (cytosol)
   Genes: k141_631_flag_1_multi_12_0000_len_19992_6 and k141_631_flag_1_multi_12_0000_len_19992_7

12. Quinol monooxygenase (Ubiquinol-8)
   2 O2 + Ubiquinol-8 -> 2 H+ + 2 Superoxide anion + Ubiquinone-8  (cytosol)

13. Thioredoxin reductase (NADPH), EC 1.6.4.5, 1.8.1.9
   H+ + Nicotinamide adenine dinucleotide phosphate - reduced + Oxidized thioredoxin -> Nicotinamide adenine dinucleotide phosphate + Reduced thioredoxin  (cytosol)
   Genes: k141_285_flag_1_multi_12_0000_len_19511_5 or k141_296_flag_1_multi_9_0000_len_12085_2 or k141_316_flag_0_multi_9_9924_len_14432_12 or k141_426_flag_0_multi_8_9905_len_10295_3 or k141_647_flag_0_multi_11_9972_len_87036_19 or k141_647_flag_0_multi_11_9972_len_87036_63 or k141_674_flag_1_multi_10_9982_len_68253_21 or k141_702_flag_1_multi_10_0000_len_8287_3

14. Cytochrome oxidase bd (menaquinol-8: 2 protons) (periplasm)
   2 H+ [cytosol] + Menaquinol 8 [cytosol] + 0.5 O2 [cytosol] -> H2O [cytosol] + 2 H+ [periplasm] + Menaquinone 8 [cytosol]
   Genes: k141_566_flag_1_multi_11_0000_len_9430_5

15. Formate Dehydrogenase (menaquinone-8) (periplasm)
   Formate [periplasm] + 2 H+ [cytosol] + Menaquinone 8 [cytosol] -> CO2 [periplasm] + H+ [periplasm] + Menaquinol 8 [cytosol]
   Genes: k141_110_flag_1_multi_9_0000_len_7728_2

16. Formate Dehydrogenase (menaquinone-8) (periplasm), EC 1.2.2.1
   Formate [periplasm] + 2 H+ [cytosol] + Menaquinone 8 [cytosol] -> CO2 [cytosol] + H+ [periplasm] + Menaquinol 8 [cytosol]
   Genes: k141_110_flag_1_multi_9_0000_len_7728_2

17. L-Lactate dehydrogenase (menaquinone), EC 1.1.2.3
   L-Lactate + Menaquinone 8 -> Menaquinol 8 + Pyruvate  (cytosol)
   Genes: k141_602_flag_1_multi_12_0000_len_29205_14 and k141_602_flag_1_multi_12_0000_len_29205_15 and k141_602_flag_1_multi_12_0000_len_29205_16

18. NADH dehydrogenase (menaquinone-8 & 0 protons)
   H+ + Menaquinone 8 + Nicotinamide adenine dinucleotide - reduced -> Menaquinol 8 + Nicotinamide adenine dinucleotide  (cytosol)
   Genes: k141_419_flag_1_multi_10_0000_len_27009_18 or k141_436_flag_1_multi_11_0000_len_37963_13

19. NADH dehydrogenase (menaquinone-8 & 3 protons) (periplasm), EC 1.6.5.3
   4 H+ [cytosol] + Menaquinone 8 [cytosol] + Nicotinamide adenine dinucleotide - reduced [cytosol] -> 3 H+ [periplasm] + Menaquinol 8 [cytosol] + Nicotinamide adenine dinucleotide [cytosol]
   Genes: k141_112_flag_1_multi_10_0000_len_19699_15

20. NADPH Quinone Reductase (Menaquinone-8)
   H+ + Menaquinone 8 + Nicotinamide adenine dinucleotide phosphate - reduced -> Menaquinol 8 + Nicotinamide adenine dinucleotide phosphate  (cytosol)
   Genes: k141_419_flag_1_multi_10_0000_len_27009_18 or k141_569_flag_1_multi_10_0000_len_4363_1

Subsystem: Oxidative Phosphorylation